# Cardiolipin Biosynthesis CL(18:1(9Z)/16:0/20:5(5Z,8Z,11Z,14Z,17Z)/20:4(5Z,8Z,11Z,14Z)) (SMP0652065)

Organism: Rattus norvegicus
Category: Metabolite Pathway / Metabolic
Propagated by homology from S

## Description
Cardiolipin (CL) is an important component of the inner mitochondrial membrane where it constitutes about 20% of the total lipid composition. It is essential for the optimal function of numerous enzymes that are involved in mitochondrial energy metabolism (Wikipedia). Cardiolipin biosynthesis occurs mainly in the mitochondria, but there also exists an alternative synthesis route for CDP-diacylglycerol that takes place in the endoplasmic reticulum. This second route may supplement this pathway. All membrane-localized enzymes are coloured dark green in the image. First, dihydroxyacetone phosphate (or glycerone phosphate) from glycolysis is used by the cytosolic enzyme glycerol-3-phosphate dehydrogenase [NAD(+)] to synthesize sn-glycerol 3-phosphate. Second, the mitochondrial outer membrane enzyme glycerol-3-phosphate acyltransferase esterifies an acyl-group to the sn-1 position of sn-glycerol 3-phosphate to form 1-acyl-sn-glycerol 3-phosphate (lysophosphatidic acid or LPA). Third, the enzyme 1-acyl-sn-glycerol-3-phosphate acyltransferase converts LPA into phosphatidic acid (PA or 1,2-diacyl-sn-glycerol 3-phosphate) by esterifying an acyl-group to the sn-2 position of the glycerol backbone. PA is then transferred to the inner mitochondrial membrane to continue cardiolipin synthesis. Fourth, magnesium-dependent phosphatidate cytidylyltransferase catalyzes the conversion of PA into CDP-diacylglycerol. Fifth, CDP-diacylglycerol--glycerol-3-phosphate 3-phosphatidyltransferase synthesizes phosphatidylglycerophosphate (PGP). Sixth, phosphatidylglycerophosphatase and protein-tyrosine phosphatase dephosphorylates PGP to form phosphatidylglycerol (PG). Last, cardiolipin synthase catalyzes the synthesis of cardiolipin by transferring a phosphatidyl group from a second CDP-diacylglycerol to PG. It requires a divalent metal cation cofactor.

## References
PMID 15057822, PMID 22673903, PMID 15489334, PMID 15632090